One subsystem of Yoonia_vestfoldensis (zimmermann-kogadeeva-group/Practical_Metabolic_modelling), a genome-scale metabolic model of Yoonia vestfoldensis: 4 reactions and 8 genes.
The model file names no subsystems; reactions are grouped by the subsystem or pathway that their identifiers have in BiGG, VMH, KEGG or MetaCyc, so a group may be only a fragment of its pathway.

1. Fatty acid biosynthesis (n-C14:1)
   Dodecanoyl-ACP (n-C12:0ACP) + 2 H+ + Malonyl-[acyl-carrier protein] + NADPH → Acyl carrier protein + CO2 + H2O + NADP+ + Cis-tetradec-7-enoyl-[acyl-carrier protein] (n-C14:1)  (cytosol)
   Genes: 314232_SAMN02436109_GCA_000152785_01184 or 314232_SAMN02436109_GCA_000152785_02401

2. B-ketoacyl synthetase (octadecanoate), EC 2.3.1.41
   Acetyl-CoA + 23 H+ + 8 Malonyl CoA + 16 NADPH → 8 CO2 + 9 CoA + 7 H2O + 16 NADP+ + Octadecanoate (n-C18:0)  (cytosol)
   Genes: (314232_SAMN02436109_GCA_000152785_00779 and 314232_SAMN02436109_GCA_000152785_00803 and 314232_SAMN02436109_GCA_000152785_01131 and 314232_SAMN02436109_GCA_000152785_01611) or (314232_SAMN02436109_GCA_000152785_00604 and 314232_SAMN02436109_GCA_000152785_00779 and 314232_SAMN02436109_GCA_000152785_01058 and 314232_SAMN02436109_GCA_000152785_01131 and 314232_SAMN02436109_GCA_000152785_01611)

3. B-ketoacyl synthetase (n-C18:1)
   Acetyl-CoA + 22 H+ + 8 Malonyl CoA + 15 NADPH → 8 CO2 + 9 CoA + 7 H2O + 15 NADP+ + Octadecenoate (n-C18:1)  (cytosol)
   Genes: (314232_SAMN02436109_GCA_000152785_00779 and 314232_SAMN02436109_GCA_000152785_00803 and 314232_SAMN02436109_GCA_000152785_01131 and 314232_SAMN02436109_GCA_000152785_01611) or (314232_SAMN02436109_GCA_000152785_00604 and 314232_SAMN02436109_GCA_000152785_00779 and 314232_SAMN02436109_GCA_000152785_01058 and 314232_SAMN02436109_GCA_000152785_01131 and 314232_SAMN02436109_GCA_000152785_01611)

4. B-ketoacyl synthetase (n-C16:1)
   Acetyl-CoA + 19 H+ + 7 Malonyl CoA + 13 NADPH → 7 CO2 + 8 CoA + 6 H2O + Hexadecenoate (n-C16:1) + 13 NADP+  (cytosol)
   Genes: (314232_SAMN02436109_GCA_000152785_00779 and 314232_SAMN02436109_GCA_000152785_00803 and 314232_SAMN02436109_GCA_000152785_01131 and 314232_SAMN02436109_GCA_000152785_01611) or (314232_SAMN02436109_GCA_000152785_00604 and 314232_SAMN02436109_GCA_000152785_00779 and 314232_SAMN02436109_GCA_000152785_01058 and 314232_SAMN02436109_GCA_000152785_01131 and 314232_SAMN02436109_GCA_000152785_01611)

Genes: 314232_SAMN02436109_GCA_000152785_01184, 314232_SAMN02436109_GCA_000152785_02401, 314232_SAMN02436109_GCA_000152785_00779, 314232_SAMN02436109_GCA_000152785_00803, 314232_SAMN02436109_GCA_000152785_01131, 314232_SAMN02436109_GCA_000152785_01611, 314232_SAMN02436109_GCA_000152785_00604, 314232_SAMN02436109_GCA_000152785_01058

Subsystem: Fatty acid synthesis